One subsystem of SRR9275034.asm1 (Gibbons-Lab/2021_microbiome_course_data), a genome-scale metabolic model of an organism or community that the file does not name: 6 reactions and 3 genes.
The model file names no subsystems; reactions are grouped by the subsystem or pathway that their identifiers have in BiGG, VMH, KEGG or MetaCyc, so a group may be only a fragment of its pathway.

1. CELBt2
   Cellobiose [extracellular space] + H+ [extracellular space] => Cellobiose [cytosol] + H+ [cytosol]
   Genes: k141_3_39

2. GALt2_3
   Beta D-Galactose [extracellular space] + H+ [extracellular space] => Beta D-Galactose [cytosol] + H+ [cytosol]
   Genes: k141_3_39

3. GLCAt2
   Alpha D-glucose [extracellular space] + H+ [extracellular space] => Alpha D-glucose [cytosol] + H+ [cytosol]
   Genes: k141_3_39

4. NAt6
   H+ [extracellular space] + Sodium [extracellular space] => H+ [cytosol] + Sodium [cytosol]
   Genes: k141_0_219

5. D sorbitol transport in via proton symport
   H+ [extracellular space] + D-Sorbitol [extracellular space] => H+ [cytosol] + D-Sorbitol [cytosol]
   Genes: k141_3_39
   MetaNetX MNXR104291

6. XANt3
   Uracil [extracellular space] + Xanthine [extracellular space] => Uracil [cytosol] + Xanthine [cytosol]
   Genes: k141_35_133

Subsystem: Secondary transporters